One subsystem of Achromobacter xylosoxidans GCA_900009125.1 (cristalzucsd/Achromobacter_xylosoxidans), a genome-scale metabolic model of Achromobacter xylosoxidans: 125 reactions and 56 genes.
The model file names no subsystems; reactions are grouped by the subsystem or pathway that their identifiers have in BiGG, VMH, KEGG or MetaCyc, so a group may be only a fragment of its pathway.

1. Nucleoside diphosphatase  GDP, EC 3.6.1.6, 3.6.1.5, 3.6.1.42
   GDP + H2O → H+ + Phosphate + GMP  (cytoplasm)

2. 5'-nucleotidase (GMP), EC 3.1.3.5
   GMP + H2O → Phosphate + Guanosine  (cytoplasm)
   Genes: G_CUR72323__46__1 [CUR72323.1] or G_CUR75740__46__1 [CUR75740.1]

3. Guanosine kinase, EC 2.7.1.73
   ATP + Guanosine → H+ + ADP + GMP  (cytoplasm)

4. Guanylate kinase (GMP:ATP), EC 2.7.4.8
   ATP + GMP ⇌ ADP + GDP  (cytoplasm)
   Genes: G_CUR75838__46__1 [CUR75838.1]

5. Nucleoside diphosphatase  UDP, EC 3.6.1.6, 3.6.1.5, 3.1.3.2, 3.6.1.9
   H2O + UDP → H+ + UMP + Phosphate  (cytoplasm)
   Genes: G_CUR78416__46__1 [CUR78416.1] or G_CUR75469__46__1 [CUR75469.1]

6. 5'-nucleotidase (UMP), EC 3.1.3.5
   UMP + H2O → Phosphate + Uridine  (cytoplasm)
   Genes: G_CUR72323__46__1 [CUR72323.1] or G_CUR75740__46__1 [CUR75740.1]

7. Pyrimidine-nucleoside phosphorylase (uracil), EC 2.4.2.3, 2.4.2.2
   Phosphate + Uridine ⇌ Alpha-D-Ribose 1-phosphate + Uracil  (cytoplasm)

8. Purine-nucleoside phosphorylase (Adenosine), EC 2.4.2.1
   Phosphate + Adenosine ⇌ Alpha-D-Ribose 1-phosphate + Adenine  (cytoplasm)

9. Purine-nucleoside phosphorylase (Deoxyadenosine), EC 2.4.2.1
   Phosphate + Deoxyadenosine ⇌ 2-Deoxy-D-ribose 1-phosphate + Adenine  (cytoplasm)

10. Deoxyuridine phosphorylase, EC 2.4.2.3, 2.4.2.1, 2.4.2.4, 2.4.2.2
   Deoxyuridine + Phosphate ⇌ 2-Deoxy-D-ribose 1-phosphate + Uracil  (cytoplasm)

11. Thymidine phosphorylase, EC 2.4.2.4, 2.4.2.2
   Phosphate + Thymidine ⇌ 2-Deoxy-D-ribose 1-phosphate + Thymine  (cytoplasm)

12. Uracil phosphoribosyltransferase, EC 2.4.2.9
   Uracil + 5-Phospho-alpha-D-ribose 1-diphosphate → UMP + Diphosphate  (cytoplasm)
   Genes: G_CUR73829__46__1 [CUR73829.1]

13. UMP kinase, EC 2.7.4.4, 2.7.4.22, 2.7.4.14
   UMP + ATP ⇌ ADP + UDP  (cytoplasm)
   Genes: G_CUR75480__46__1 [CUR75480.1]

14. Pyrimidine oxygenase
   H+ + O2 + Uracil + NADH → Ureidoacrylate peracid + NAD+  (cytoplasm)
   Genes: G_CUR76301__46__1 [CUR76301.1]

15. Dihydrouracil dehydrogenase (NAD), EC 1.3.1.1
   NAD+ + 5,6-dihydrouracil ⇌ H+ + Uracil + NADH  (cytoplasm)
   Genes: G_CUR71226__46__1 [CUR71226.1]

16. Adenine phosphoribosyltransferase, EC 2.4.2.8, 2.4.2.7
   5-Phospho-alpha-D-ribose 1-diphosphate + Adenine → Diphosphate + AMP  (cytoplasm)
   Genes: G_CUR73008__46__1 [CUR73008.1]

17. Adenine deaminase, EC 3.5.4.2
   H+ + H2O + Adenine → Ammonium + Hypoxanthine  (cytoplasm)

18. Hypoxanthine phosphoribosyltransferase (Hypoxanthine), EC 2.4.2.8
   5-Phospho-alpha-D-ribose 1-diphosphate + Hypoxanthine → IMP + Diphosphate  (cytoplasm)

19. 5'-nucleotidase (IMP), EC 3.1.3.5, 3.1.3.99
   IMP + H2O → Phosphate + Inosine  (cytoplasm)
   Genes: G_CUR72323__46__1 [CUR72323.1] or G_CUR75740__46__1 [CUR75740.1]

20. Purine-nucleoside phosphorylase (Inosine), EC 2.4.2.15, 2.4.2.1
   Phosphate + Inosine ⇌ Alpha-D-Ribose 1-phosphate + Hypoxanthine  (cytoplasm)

21. Hypoxanthine dehydrogenase, EC 1.17.1.4
   NAD+ + H2O + Hypoxanthine → H+ + Xanthine + NADH  (cytoplasm)
   Genes: G_CUR76935__46__1 [CUR76935.1]

22. Xanthine phosphoribosyltransferase, EC 2.4.2.8, 2.4.2.22
   Xanthine + 5-Phospho-alpha-D-ribose 1-diphosphate → Diphosphate + Xanthosine 5'-phosphate  (cytoplasm)
   Genes: G_CUR74418__46__1 [CUR74418.1]

23. 5'-nucleotidase (XMP), EC 3.1.3.5
   Xanthosine 5'-phosphate + H2O → Xanthosine + Phosphate  (cytoplasm)
   Genes: G_CUR72323__46__1 [CUR72323.1] or G_CUR75740__46__1 [CUR75740.1]

24. Xanthine dehydrogenase, EC 1.17.1.4
   Xanthine + NAD+ + H2O → H+ + NADH + Urate  (cytoplasm)
   Genes: G_CUR76935__46__1 [CUR76935.1]

25. Insosine kinase, EC 2.7.1.73
   ATP + Inosine → H+ + IMP + ADP  (cytoplasm)

26. Uridine kinase  ATPUridine, EC 2.7.1.48, 2.7.1.213
   ATP + Uridine → H+ + UMP + ADP  (cytoplasm)

27. Nucleoside triphosphate tripolyhydrolase
   H2O + GTP → Inorganic triphosphate + Guanosine  (cytoplasm)
   Genes: G_CUR72734__46__1 [CUR72734.1]

28. 5'-nucleotidase (CMP), EC 3.1.3.5, 3.1.3.91
   H2O + CMP → Cytidine + Phosphate  (cytoplasm)
   Genes: G_CUR75740__46__1 [CUR75740.1]

29. Cytidine kinase (GTP), EC 2.7.1.48, 2.7.1.213
   Cytidine + GTP → H+ + GDP + CMP  (cytoplasm)
   Genes: G_CUR74648__46__1 [CUR74648.1]

30. ATP:cytidine 5'-phosphotransferase, EC 2.7.1.48, 2.7.1.213
   Cytidine + ATP → H+ + ADP + CMP  (cytoplasm)

31. 5'-nucleotidase (AMP), EC 3.1.3.5
   H2O + AMP → Phosphate + Adenosine  (cytoplasm)
   Genes: G_CUR72323__46__1 [CUR72323.1] or G_CUR75740__46__1 [CUR75740.1]

32. Adenosine deaminase, EC 3.5.4.4
   H+ + Adenosine + H2O → Ammonium + Inosine  (cytoplasm)
   Genes: G_CUR77853__46__1 [CUR77853.1]

33. Adenosine kinase, EC 2.7.1.74, 2.7.1.20
   ATP + Adenosine → H+ + ADP + AMP  (cytoplasm)
   Genes: G_CUR77675__46__1 [CUR77675.1]

34. Nucleoside-diphosphate kinase (ATP:UDP), EC 2.7.4.6
   ATP + UDP ⇌ ADP + UTP  (cytoplasm)
   Genes: G_CUR74393__46__1 [CUR74393.1]

35. Ribonucleoside-triphosphate reductase (UTP) (flavodoxin)
   2 Flavodoxin reduced + 2 H+ + UTP → DUTP + H2O + 2 Flavodoxin semi oxidized  (cytoplasm)
   Genes: G_CUR71224__46__1 [CUR71224.1]

36. Nucleoside-diphosphate kinase (ATP:dUDP), EC 2.7.4.6
   DUDP + ATP ⇌ DUTP + ADP  (cytoplasm)
   Genes: G_CUR74393__46__1 [CUR74393.1]

37. DUTP diphosphatase, EC 3.6.1.-, 3.6.1.23, 3.6.1.9
   DUTP + H2O → H+ + Diphosphate + DUMP  (cytoplasm)
   Genes: G_CUR77597__46__1 [CUR77597.1] or G_CUR75469__46__1 [CUR75469.1]

38. Thymidylate synthase, EC 2.1.1.45
   5,10-Methylenetetrahydrofolate + DUMP → DTMP + 7,8-Dihydrofolate  (cytoplasm)
   Genes: G_CUR73378__46__1 [CUR73378.1]

39. 5'-nucleotidase (dTMP), EC 3.1.3.35, 3.1.3.89, 3.1.3.5
   DTMP + H2O → Phosphate + Thymidine  (cytoplasm)
   Genes: G_CUR75740__46__1 [CUR75740.1]

40. Thymidine kinase (ATP:thymidine), EC 2.7.1.145, 2.7.1.21
   Thymidine + ATP → H+ + ADP + DTMP  (cytoplasm)
   Genes: G_CUR72090__46__1 [CUR72090.1] or G_CUR73432__46__1 [CUR73432.1]

41. DTMP kinase, EC 2.7.4.13, 2.7.4.12, 2.7.4.9
   ATP + DTMP ⇌ ADP + DTDP  (cytoplasm)

42. Nucleoside-diphosphate kinase (ATP:dTDP), EC 2.7.4.6
   ATP + DTDP ⇌ ADP + DTTP  (cytoplasm)
   Genes: G_CUR74393__46__1 [CUR74393.1]

43. Nucleoside triphosphate pyrophosphorylase (dttp), EC 3.6.1.19, 3.6.1.9
   DTTP + H2O → H+ + DTMP + Diphosphate  (cytoplasm)
   Genes: G_CUR75469__46__1 [CUR75469.1]

44. RE2954
   Phosphoenolpyruvate + H+ + DTDP → DTTP + Pyruvate  (cytoplasm)
   Genes: G_CUR71747__46__1 [CUR71747.1]

45. 5'-nucleotidase (dUMP), EC 3.1.3.5, 3.1.3.89
   H2O + DUMP → Deoxyuridine + Phosphate  (cytoplasm)
   Genes: G_CUR72323__46__1 [CUR72323.1] or G_CUR75740__46__1 [CUR75740.1]

46. Deoxyuridine kinase (ATP:Deoxyuridine), EC 2.7.1.145, 2.7.1.21
   Deoxyuridine + ATP → H+ + ADP + DUMP  (cytoplasm)
   Genes: G_CUR76170__46__1 [CUR76170.1]

47. Nucleoside triphosphate pyrophosphorylase (utp), EC 3.6.1.8, 3.6.1.9
   UTP + H2O → H+ + UMP + Diphosphate  (cytoplasm)
   Genes: G_CUR75469__46__1 [CUR75469.1]

48. Nucleoside-diphosphate kinase (ATP:GDP), EC 2.7.4.6
   ATP + GDP ⇌ ADP + GTP  (cytoplasm)
   Genes: G_CUR74393__46__1 [CUR74393.1]

49. ADPribose diphosphatase, EC 3.6.1.13
   ADPribose + H2O → Alpha-D-Ribose 5-phosphate + 2 H+ + AMP  (cytoplasm)
   Genes: G_CUR71594__46__1 [CUR71594.1] or G_CUR77768__46__1 [CUR77768.1]

50. AMP nucleosidase, EC 3.2.2.4
   H2O + AMP → Alpha-D-Ribose 5-phosphate + Adenine  (cytoplasm)
   Genes: G_CUR75851__46__1 [CUR75851.1]

51. Cytosine deaminase, EC 3.5.4.1
   H+ + H2O + Cytosine → Ammonium + Uracil  (cytoplasm)
   Genes: G_CUR72571__46__1 [CUR72571.1] or G_CUR72571__46__1 [CUR72571.1] or G_CUR71392__46__1 [CUR71392.1]

52. Ap5A hydrolase, EC 3.6.1.61
   H2O + P1,P5-Bis(5'-adenosyl) pentaphosphate → 2 H+ + ADP + ATP  (cytoplasm)
   Genes: G_CUR71993__46__1 [CUR71993.1]

53. Adenylate cyclase, EC 4.6.1.1
   ATP → Diphosphate + CAMP  (cytoplasm)
   Genes: G_CUR73433__46__1 [CUR73433.1] or G_CUR73433__46__1 [CUR73433.1] or G_CUR73025__46__1 [CUR73025.1]

54. 3',5'-cyclic-nucleotide phosphodiesterase, EC 3.1.4.53, 3.1.4.17
   H2O + CAMP → H+ + AMP  (cytoplasm)
   Genes: G_CUR72467__46__1 [CUR72467.1] or G_CUR72385__46__1 [CUR72385.1]

55. Nucleoside-triphosphatase (GTP), EC 3.6.1.5, 3.6.5.5, 3.6.1.15, 3.6.5.3, 3.6.5.1, 3.6.5.2, 3.6.5.6, 3.6.5.4
   H2O + GTP → H+ + Phosphate + GDP  (cytoplasm)
   Genes: G_CUR71007__46__1 [CUR71007.1] or G_CUR72258__46__1 [CUR72258.1] or G_CUR72825__46__1 [CUR72825.1] or G_CUR74411__46__1 [CUR74411.1]

56. Gp4G hydrolase
   P1,P4-Bis(5'-guanosyl) tetraphosphate + H2O → 2 H+ + 2 GDP  (cytoplasm)
   Genes: G_CUR71993__46__1 [CUR71993.1]

57. Cytidylate kinase (CMP), EC 2.7.4.25, 2.7.4.14
   ATP + CMP ⇌ ADP + CDP  (cytoplasm)
   Genes: G_CUR71041__46__1 [CUR71041.1]

58. CDP phosphohydrolase, EC 3.6.1.6, 3.6.1.5
   H2O + CDP → H+ + Phosphate + CMP  (cytoplasm)

59. Nucleoside-diphosphate kinase (ATP:CDP), EC 2.7.4.6
   ATP + CDP ⇌ CTP + ADP  (cytoplasm)
   Genes: G_CUR74393__46__1 [CUR74393.1]

60. Nucleoside-triphosphatase (CTP), EC 3.6.1.5, 3.6.1.15
   CTP + H2O → H+ + Phosphate + CDP  (cytoplasm)
   Genes: G_CUR71007__46__1 [CUR71007.1]

61. Pyruvate kinase(4), EC 2.7.1.40
   Phosphoenolpyruvate + H+ + CDP → CTP + Pyruvate  (cytoplasm)
   Genes: G_CUR71747__46__1 [CUR71747.1]

62. Ribonucleoside-triphosphate reductase (CTP) (flavodoxin)
   2 Flavodoxin reduced + 2 H+ + CTP → DCTP + H2O + 2 Flavodoxin semi oxidized  (cytoplasm)
   Genes: G_CUR71224__46__1 [CUR71224.1]

63. Nucleoside-diphosphate kinase (ATP:dCDP), EC 2.7.4.6
   ATP + DCDP ⇌ ADP + DCTP  (cytoplasm)
   Genes: G_CUR74393__46__1 [CUR74393.1]

64. DCTP deaminase, EC 3.5.4.13
   H+ + DCTP + H2O → DUTP + Ammonium  (cytoplasm)
   Genes: G_CUR73352__46__1 [CUR73352.1]

65. Nucleoside triphosphate pyrophosphorylase (dctp), EC 3.6.1.9, 3.6.1.12, 3.6.1.65
   DCTP + H2O → H+ + Diphosphate + DCMP  (cytoplasm)
   Genes: G_CUR75469__46__1 [CUR75469.1]

66. Cytidylate kinase (dCMP), EC 2.7.4.13, 2.7.4.14, 2.7.4.25
   ATP + DCMP ⇌ ADP + DCDP  (cytoplasm)
   Genes: G_CUR71041__46__1 [CUR71041.1]

67. 5'-nucleotidase (dCMP), EC 3.1.3.5, 3.1.3.89
   DCMP + H2O → Phosphate + Deoxycytidine  (cytoplasm)
   Genes: G_CUR72323__46__1 [CUR72323.1] or G_CUR75740__46__1 [CUR75740.1]

68. Nucleoside triphosphate pyrophosphorylase (ctp), EC 3.6.1.8, 3.6.1.9, 3.6.1.65
   CTP + H2O → H+ + Diphosphate + CMP  (cytoplasm)
   Genes: G_CUR75469__46__1 [CUR75469.1]

69. Ribonucleoside-diphosphate reductase (CDP) (glutaredoxin)
   Glutaredoxin (reduced) + CDP → H2O + DCDP + Glutaredoxin (oxidized)  (cytoplasm)
   Genes: G_CUR71963__46__1 [CUR71963.1]

70. Ribonucleoside-diphosphate reductase (CDP), EC 1.17.4.1
   Reduced thioredoxin + CDP → Oxidized thioredoxin + H2O + DCDP  (cytoplasm)
   Genes: G_CUR71963__46__1 [CUR71963.1] and G_CUR71964__46__1 [CUR71964.1]

71. 5'-nucleotidase (dGMP), EC 3.1.3.5, 3.1.3.89
   H2O + DGMP → Deoxyguanosine + Phosphate  (periplasm)
   Genes: G_CUR72323__46__1 [CUR72323.1] or G_CUR75740__46__1 [CUR75740.1]

72. Guanylate cyclase, EC 4.6.1.2, 4.6.1.1
   GTP → Diphosphate + 3',5'-Cyclic GMP  (cytoplasm)
   Genes: G_CUR73433__46__1 [CUR73433.1] or G_CUR73433__46__1 [CUR73433.1] or G_CUR73025__46__1 [CUR73025.1]

73. 3',5'-cyclic-nucleotide phosphodiesterase, EC 3.1.4.35, 3.1.4.17
   H2O + 3',5'-Cyclic GMP → H+ + GMP  (cytoplasm)
   Genes: G_CUR72467__46__1 [CUR72467.1] or G_CUR72385__46__1 [CUR72385.1]

74. ATP amine hydrolysis (spontaneous), EC 3.5.4.17, 3.5.4.18
   H+ + ATP + H2O → Ammonium + ITP  (cytoplasm)
   Genes: none (spontaneous)

75. Nucleoside-triphosphatase (ITP), EC 3.6.1.5
   H2O + ITP → H+ + Phosphate + IDP  (cytoplasm)
   Genes: G_CUR71007__46__1 [CUR71007.1]

76. Adentylate kinase (ITP)
   ITP + AMP ⇌ ADP + IDP  (cytoplasm)
   Genes: G_CUR77675__46__1 [CUR77675.1]

77. Nucleoside triphosphate pyrophosphorylase (itp), EC 3.6.1.8, 3.6.1.-, 3.6.1.9
   H2O + ITP → H+ + IMP + Diphosphate  (cytoplasm)
   Genes: G_CUR75469__46__1 [CUR75469.1]

78. 5'-nucleotidase (XMP), EC 3.1.3.5
   H2O + Xanthosine 5'-phosphate → Xanthosine + Phosphate  (periplasm)
   Genes: G_CUR72323__46__1 [CUR72323.1] or G_CUR75740__46__1 [CUR75740.1]

79. 5'-nucleotidase (dUMP), EC 3.1.3.5, 3.1.3.89
   DUMP + H2O → Deoxyuridine + Phosphate  (periplasm)
   Genes: G_CUR72323__46__1 [CUR72323.1] or G_CUR75740__46__1 [CUR75740.1]

80. 5'-nucleotidase (UMP), EC 3.1.3.5
   H2O + UMP → Uridine + Phosphate  (periplasm)
   Genes: G_CUR72323__46__1 [CUR72323.1] or G_CUR75740__46__1 [CUR75740.1]

81. 5'-nucleotidase (dCMP), EC 3.1.3.5, 3.1.3.89
   H2O + DCMP → Deoxycytidine + Phosphate  (periplasm)
   Genes: G_CUR72323__46__1 [CUR72323.1] or G_CUR75740__46__1 [CUR75740.1]

82. 5'-nucleotidase (CMP), EC 3.1.3.5, 3.1.3.91
   H2O + CMP → Cytidine + Phosphate  (periplasm)
   Genes: G_CUR72323__46__1 [CUR72323.1] or G_CUR75740__46__1 [CUR75740.1]

83. 5'-nucleotidase (dTMP), EC 3.1.3.35, 3.1.3.89, 3.1.3.5
   H2O + DTMP → Thymidine + Phosphate  (periplasm)
   Genes: G_CUR72323__46__1 [CUR72323.1] or G_CUR75740__46__1 [CUR75740.1]

84. 5'-nucleotidase (dAMP), EC 3.1.3.5, 3.1.3.89
   H2O + DAMP → Phosphate + Deoxyadenosine  (periplasm)
   Genes: G_CUR72323__46__1 [CUR72323.1] or G_CUR75740__46__1 [CUR75740.1]

85. 5'-nucleotidase (AMP), EC 3.1.3.5
   H2O + AMP → Adenosine + Phosphate  (periplasm)
   Genes: G_CUR72323__46__1 [CUR72323.1] or G_CUR75740__46__1 [CUR75740.1]

86. 5'-nucleotidase (GMP), EC 3.1.3.5
   H2O + GMP → Guanosine + Phosphate  (periplasm)
   Genes: G_CUR72323__46__1 [CUR72323.1] or G_CUR75740__46__1 [CUR75740.1]

87. Guanine phosphoribosyltransferase, EC 2.4.2.8, 2.4.2.7, 2.4.2.22
   Guanine + 5-Phospho-alpha-D-ribose 1-diphosphate → Diphosphate + GMP  (cytoplasm)
   Genes: G_CUR74418__46__1 [CUR74418.1] or G_CUR73008__46__1 [CUR73008.1]

88. 5'-nucleotidase (IMP), EC 3.1.3.5, 3.1.3.99
   H2O + IMP → Inosine + Phosphate  (periplasm)
   Genes: G_CUR72323__46__1 [CUR72323.1] or G_CUR75740__46__1 [CUR75740.1]

89. Diguanylate cyclase
   2 GTP → Cyclic diguanosine monophosphate + 2 Diphosphate  (cytoplasm)
   Genes: G_CUR76132__46__1 [CUR76132.1] or G_CUR70917__46__1 [CUR70917.1] or G_CUR73562__46__1 [CUR73562.1] or G_CUR72027__46__1 [CUR72027.1]

90. Ribonucleoside-triphosphate reductase (ATP) (flavodoxin)
   2 Flavodoxin reduced + 2 H+ + ATP → DATP + H2O + 2 Flavodoxin semi oxidized  (cytoplasm)
   Genes: G_CUR71224__46__1 [CUR71224.1]

91. Nucleoside-diphosphate kinase (ATP:dADP), EC 2.7.4.6
   DADP + ATP ⇌ ADP + DATP  (cytoplasm)
   Genes: G_CUR74393__46__1 [CUR74393.1]

92. DATP amine hydrolysis (spontaneous)
   H+ + DATP + H2O → Ammonium + DITP(4-)  (cytoplasm)
   Genes: none (spontaneous)

93. Nucleoside triphosphate pyrophosphorylase (ditp), EC 3.6.1.66, 3.6.1.-
   DITP(4-) + H2O → H+ + DIMP C10H12N4O7P + Diphosphate  (cytoplasm)
   Genes: G_CUR75867__46__1 [CUR75867.1]

94. 5'-nucleotidase (dIMP)
   DIMP C10H12N4O7P + H2O → Phosphate + Deoxyinosine  (cytoplasm)
   Genes: G_CUR75740__46__1 [CUR75740.1]

95. Nucleoside triphosphate pyrophosphorylase (datp), EC 3.6.1.19, 3.6.1.9
   DATP + H2O → H+ + Diphosphate + DAMP  (cytoplasm)
   Genes: G_CUR75469__46__1 [CUR75469.1]

96. 5'-nucleotidase (dAMP), EC 3.1.3.5, 3.1.3.89
   H2O + DAMP → Phosphate + Deoxyadenosine  (cytoplasm)
   Genes: G_CUR75740__46__1 [CUR75740.1]

97. Deoxyadenosine deaminase, EC 3.5.4.4
   H+ + Deoxyadenosine + H2O → Ammonium + Deoxyinosine  (cytoplasm)
   Genes: G_CUR77853__46__1 [CUR77853.1]

98. Deoxyadenylate kinase, EC 2.7.4.11, 2.7.4.13, 2.7.4.3
   ATP + DAMP ⇌ DADP + ADP  (cytoplasm)
   Genes: G_CUR77675__46__1 [CUR77675.1]

99. Ribonucleoside-triphosphate reductase (GTP) (flavodoxin)
   2 Flavodoxin reduced + 2 H+ + GTP → H2O + 2 Flavodoxin semi oxidized + DGTP  (cytoplasm)
   Genes: G_CUR71224__46__1 [CUR71224.1]

100. Nucleoside-diphosphate kinase (ATP:dGDP), EC 2.7.4.6
   DGDP + ATP ⇌ ADP + DGTP  (cytoplasm)
   Genes: G_CUR74393__46__1 [CUR74393.1]

101. Nucleoside triphosphate tripolyhydrolase, EC 3.1.5.1
   H2O + DGTP → Inorganic triphosphate + Deoxyguanosine  (cytoplasm)
   Genes: G_CUR72734__46__1 [CUR72734.1]

102. Nucleoside triphosphate pyrophosphorylase (dgtp), EC 3.6.1.-, 3.6.1.19, 3.6.1.9
   H2O + DGTP → H+ + Diphosphate + DGMP  (cytoplasm)
   Genes: G_CUR75469__46__1 [CUR75469.1]

103. 5'-nucleotidase (dGMP), EC 3.1.3.5, 3.1.3.89
   DGMP + H2O → Phosphate + Deoxyguanosine  (cytoplasm)
   Genes: G_CUR72323__46__1 [CUR72323.1] or G_CUR75740__46__1 [CUR75740.1]

104. Deoxyguanylate kinase (dGMP:ATP), EC 2.7.4.13, 2.7.4.12, 2.7.4.8
   ATP + DGMP ⇌ ADP + DGDP  (cytoplasm)
   Genes: G_CUR75838__46__1 [CUR75838.1]

105. Ap4A synthetase, EC 2.7.7
   H+ + 2 ATP → Diphosphate + P1,P4-Bis(5'-adenosyl) tetraphosphate  (cytoplasm)
   Genes: G_CUR77437__46__1 [CUR77437.1]

106. Ap4A hydrolase, EC 3.6.1.41
   H2O + P1,P4-Bis(5'-adenosyl) tetraphosphate → 2 H+ + 2 ADP  (cytoplasm)
   Genes: G_CUR71993__46__1 [CUR71993.1]

107. Pyruvate kinase(2), EC 2.7.1.40
   Phosphoenolpyruvate + H+ + UDP → UTP + Pyruvate  (cytoplasm)
   Genes: G_CUR71747__46__1 [CUR71747.1]

108. Pyruvate kinase(3), EC 2.7.1.40
   Phosphoenolpyruvate + H+ + GDP → GTP + Pyruvate  (cytoplasm)
   Genes: G_CUR71747__46__1 [CUR71747.1]

109. Nicotinate-nucleotide adenylyltransferase, EC 2.7.7.18, 2.7.7.1
   H+ + ATP + Nicotinate D-ribonucleotide ⇌ Diphosphate + Deamino-NAD+  (cytoplasm)
   Genes: G_CUR74286__46__1 [CUR74286.1]

110. Peroxyaminoacrylate reductase
   NADH + Peroxyaminoacrylate → NAD+ + H2O + 3-Aminoacrylate  (cytoplasm)
   Genes: G_CUR73459__46__1 [CUR73459.1]

111. 3-aminoacrylate hydrolase, EC 3.5.1.-
   H+ + H2O + 3-Aminoacrylate → Ammonium + Malonate semialdehyde  (cytoplasm)
   Genes: G_CUR72093__46__1 [CUR72093.1]

112. Malonic semialdehyde reductase, EC 1.1.1.298, 1.1.1.-
   H+ + Malonate semialdehyde + NADPH → NADP+ + 3-Hydroxypropanoate  (cytoplasm)
   Genes: G_CUR72196__46__1 [CUR72196.1]

113. Nucleoside triphosphate pyrophosphorylase (atp), EC 3.6.1.8, 3.6.1.9
   ATP + H2O → H+ + Diphosphate + AMP  (cytoplasm)
   Genes: G_CUR75469__46__1 [CUR75469.1]

114. Nucleoside triphosphate pyrophosphorylase (gtp), EC 3.6.1.8, 3.6.1.-, 3.6.1.9
   H2O + GTP → H+ + Diphosphate + GMP  (cytoplasm)
   Genes: G_CUR75469__46__1 [CUR75469.1]

115. Linear diguanylate phosphodiesterase
   5-Phosphoguanylyl(3->5)guanosine + H2O → H+ + 2 GMP  (cytoplasm)
   Genes: G_CUR75073__46__1 [CUR75073.1]

116. GTP amine hydrolysis (spontaneous)
   H+ + H2O + GTP → XTP + Ammonium  (cytoplasm)
   Genes: G_CUR73061__46__1 [CUR73061.1]

117. Nucleoside triphosphate pyrophosphorylase (xtp), EC 3.6.1.66, 3.6.1.-
   XTP + H2O → H+ + Diphosphate + Xanthosine 5'-phosphate  (cytoplasm)
   Genes: G_CUR75867__46__1 [CUR75867.1]

118. Ribonucleoside-diphosphate reductase (GDP), EC 1.17.4.1
   GDP + Reduced thioredoxin → DGDP + Oxidized thioredoxin + H2O  (cytoplasm)
   Genes: G_CUR71963__46__1 [CUR71963.1] and G_CUR71964__46__1 [CUR71964.1]

119. Ribonucleoside-diphosphate reductase (GDP) (glutaredoxin)
   Glutaredoxin (reduced) + GDP → DGDP + H2O + Glutaredoxin (oxidized)  (cytoplasm)
   Genes: (G_CUR71964__46__1 [CUR71964.1] and G_CUR71963__46__1 [CUR71963.1]) or (G_CUR76546__46__1 [CUR76546.1] and G_CUR76542__46__1 [CUR76542.1])

120. Ribonucleoside-diphosphate reductase (ADP) (glutaredoxin)
   ADP + Glutaredoxin (reduced) → DADP + H2O + Glutaredoxin (oxidized)  (cytoplasm)
   Genes: (G_CUR71964__46__1 [CUR71964.1] and G_CUR71963__46__1 [CUR71963.1]) or (G_CUR76546__46__1 [CUR76546.1] and G_CUR76542__46__1 [CUR76542.1])

121. Ribonucleoside-diphosphate reductase (UDP) (glutaredoxin)
   Glutaredoxin (reduced) + UDP → DUDP + H2O + Glutaredoxin (oxidized)  (cytoplasm)
   Genes: G_CUR71963__46__1 [CUR71963.1]

122. Adentylate kinase (GTP), EC 2.7.4.10, 2.7.4.4
   GTP + AMP ⇌ ADP + GDP  (cytoplasm)
   Genes: G_CUR77675__46__1 [CUR77675.1]

123. Adenylate kinase, EC 2.7.4.3
   ATP + AMP ⇌ 2 ADP  (cytoplasm)
   Genes: G_CUR77675__46__1 [CUR77675.1]

124. Ribonucleoside-diphosphate reductase (UDP), EC 1.17.4.1
   Reduced thioredoxin + UDP → DUDP + Oxidized thioredoxin + H2O  (cytoplasm)
   Genes: G_CUR71963__46__1 [CUR71963.1] and G_CUR71964__46__1 [CUR71964.1]

125. Ribonucleoside-diphosphate reductase (ADP), EC 1.17.4.1
   ADP + Reduced thioredoxin → DADP + Oxidized thioredoxin + H2O  (cytoplasm)
   Genes: G_CUR71963__46__1 [CUR71963.1] and G_CUR71964__46__1 [CUR71964.1]

Subsystem: Nucleotide Salvage Pathway